Pseudomonas_aeruginosa_BLD14_SEED_model (liaochen1988/Source_code_for_Pseudomonas_Metabolomics_Paper): Pantothenate and CoA biosynthesis
Organism: Pseudomonas aeruginosa
13 reactions and 13 genes.
The model file names no subsystems; reactions are grouped by the subsystem or pathway that their identifiers have in BiGG, VMH, KEGG or MetaCyc, so a group may be only a fragment of its pathway.

1. pantetheine amidohydrolase, EC 3.5.1.92
   H2O + Pantetheine <=> PAN + Cysteamine  (cytosol_0)
   Genes: fig|287.6640.peg.4864

2. ATP:pantothenate 4'-phosphotransferase, EC 2.7.1.33
   ATP + PAN <=> ADP + H+ + 4-phosphopantothenate  (cytosol_0)
   Genes: fig|287.6640.peg.741

3. 4 Phosphopantothenate L cysteine ligase, EC 6.3.2.5
   CTP + L-Cysteine + 4-phosphopantothenate => PPi + CMP + 2 H+ + (R)-4'-Phosphopantothenoyl-L-cysteine  (cytosol_0)
   Genes: fig|287.6640.peg.6348

4. N-[(R)-4'-Phosphopantothenoyl]-L-cysteine carboxy-lyase, EC 4.1.1.36
   H+ + (R)-4'-Phosphopantothenoyl-L-cysteine => CO2 + Phosphopantetheine  (cytosol_0)
   Genes: fig|287.6640.peg.6348 and fig|287.6640.peg.6348

5. ATP:pantetheine-4'-phosphate adenylyltransferase, EC 2.7.7.3
   ATP + Phosphopantetheine <=> PPi + Dephospho-CoA  (cytosol_0)
   Genes: fig|287.6640.peg.424

6. ATP:dephospho-CoA 3'-phosphotransferase, EC 2.7.1.24
   ATP + Dephospho-CoA => ADP + CoA + H+  (cytosol_0)
   Genes: fig|287.6640.peg.5404

7. 4 Phosphopantothenate L cysteine ligase, EC 6.3.2.5, 6.3.2.51
   ATP + L-Cysteine + 4-phosphopantothenate => PPi + AMP + 2 H+ + (R)-4'-Phosphopantothenoyl-L-cysteine  (cytosol_0)
   Genes: fig|287.6640.peg.6348

8. Pantoate NADP 2 oxidoreductase, EC 1.1.1.169
   NADP + Pantoate <=> NADPH + H+ + 2-Dehydropantoate  (cytosol_0)
   Genes: (fig|287.6640.peg.3978 or fig|287.6640.peg.5267) or (fig|287.6640.peg.5267 or fig|287.6640.peg.3978)

9. 5 10 Methylenetetrahydrofolate 3 methyl 2 oxobutanoate hydroxymethyltransferase, EC 2.1.2.11
   H2O + 3-Methyl-2-oxobutanoate + 5-10-Methylenetetrahydrofolate <=> Tetrahydrofolate + 2-Dehydropantoate  (cytosol_0)
   Genes: (fig|287.6640.peg.4136 or fig|287.6640.peg.5631) or fig|287.6640.peg.5761

10. 2,3-Dihydroxy-3-methylbutanoate:NADP+ oxidoreductase (isomerizing), EC 1.1.1.86
   H+ + ALCTT + NADPH => NADP + 2,3-Dihydroxy-isovalerate  (cytosol_0)
   Genes: unknown gene

11. 2,3-Dihydroxy-3-methylbutanoate hydro-lyase, EC 4.2.1.9
   2,3-Dihydroxy-isovalerate => H2O + 3-Methyl-2-oxobutanoate  (cytosol_0)
   Genes: fig|287.6640.peg.414

12. [Acyl-carrier-protein] 4'-pantetheine-phosphohydrolase, EC 3.1.4.14
   H2O + ACP => 2 H+ + Phosphopantetheine + apo-ACP  (cytosol_0)
   Genes: fig|287.6640.peg.5222

13. CoA:apo-[acyl-carrier-protein] pantetheinephosphotransferase, EC 2.7.8.-, 2.7.8.7
   CoA + apo-ACP <=> Adenosine 3-5-bisphosphate + ACP  (cytosol_0)
   Genes: fig|287.6640.peg.4584

Genes: fig|287.6640.peg.6348, fig|287.6640.peg.414, fig|287.6640.peg.5404, fig|287.6640.peg.424, fig|287.6640.peg.5222, fig|287.6640.peg.4584, fig|287.6640.peg.741, fig|287.6640.peg.4864, fig|287.6640.peg.3978, fig|287.6640.peg.5267, fig|287.6640.peg.4136, fig|287.6640.peg.5631, fig|287.6640.peg.5761